O-glycan degradation in Helicobacter pylori Shi169
Subsystem of AGORA2 Helicobacter pylori Shi169, a genome-scale metabolic model of Helicobacter pylori Shi169, version 2.01. It holds 4 reactions and 1 gene.
Reactions are grouped by the subsystem they have in other AGORA2 strains.

- CMP-N-acetyl-beta-neuraminate(2-) + ganglioside GM1 ⇌ CMP + GD1b + proton in the cytoplasm. GD1b synthase, encoded by HPSH169_RS04590.
- N-Acetyl-D-galactosaminyl-1,4-beta-N-acetylneuraminyl-2,3-alpha-D- galactosyl-1,4-beta-D-glucosylceramide + CMP-N-acetyl-beta-neuraminate(2-) ⇌ CMP + GD2 + proton in the cytoplasm. GD2 synthase, encoded by HPSH169_RS04590.
- CMP-N-acetyl-beta-neuraminate(2-) + GT1a ⇌ CMP + GQ1 + proton in the cytoplasm. GQ1 synthase, encoded by HPSH169_RS04590.
- CMP-N-acetyl-beta-neuraminate(2-) + N-acetylneuraminosyl-D-galactosyl-N-acetyl-D-galactosaminyl-(N-acetylneuraminosyl)-D-galactosyl-D-glucosylceramide dianion ⇌ CMP + GT1b + proton in the cytoplasm. GT1b synthase, encoded by HPSH169_RS04590.